Nitrogen metabolism in an organism or community that the file does not name
Subsystem of SRR9222310.asm1 (Gibbons-Lab/2021_microbiome_course_data), a genome-scale metabolic model of an organism or community that the file does not name. It holds 8 reactions and 7 genes.
The model file names no subsystems; reactions are grouped by the subsystem or pathway that their identifiers have in BiGG, VMH, KEGG or MetaCyc, so a group may be only a fragment of its pathway.

- Allantoin + H2O → Allantoate + H+ in the cytosol. Allantoinase (EC 3.5.2.5), encoded by k141_56_52.
- L-Glutamate + H2O + NAD+ ⇌ 2-Oxoglutarate + 2 H+ + NADH + Ammonia in the cytosol. Glutamate dehydrogenase (NAD) (EC 1.4.1.2, 1.4.1.3, 1.4.1.4), encoded by k141_68_47.
- CO2 + H2O ⇌ Carbonic acid in the cytosol. Carboxylic acid dissociation, encoded by k141_50_20 or k141_54_39 or k141_68_304.
- H+ + NADH + Nitrate → H2O + NAD+ + Nitrite in the cytosol. Nitrate reductase (NADH) (EC 1.7.1.1, 1.7.1.2), encoded by k141_68_484.
- 2 H+ [periplasm] + Nitrite [periplasm] + 3 Ubiquinol-8 [cytosol] → 2 H2O [periplasm] + Ammonium [periplasm] + 3 Ubiquinone-8 [cytosol]. Nitrite Reductase (Ubiquinole-8, periplasm), no gene assigned.
- H2O + 2 H+ + (-)-Ureidoglycolate → CO2 + Glyoxylate + 2 Ammonium in the cytosol. Ureidoglycolate hydrolase (EC 3.5.1.116, 3.5.3.19), no gene assigned.
- ATP + Bicarbonate + Urea ⇌ ADP + Allophanate + H+ + Phosphate in the cytosol. Urea carboxylase (EC 6.3.4.6), encoded by k141_54_71.
- Allophanate + H2O + 3 H+ → 2 CO2 + 2 Ammonium in the cytosol. Allophanate hydrolase (EC 3.5.1.54), encoded by k141_54_71.